acAMD-5_SEED_model (celawson87/reverseEcology): Pentose phosphate pathway
Organism: an organism or community that the file does not name
8 reactions and 7 genes.
The model file names no subsystems; reactions are grouped by the subsystem or pathway that their identifiers have in BiGG, VMH, KEGG or MetaCyc, so a group may be only a fragment of its pathway.

1. ATP:D-ribose 5-phosphotransferase, EC 2.7.1.15
   D-Ribose + ATP ⇌ ADP + ribose-5-phosphate  (cytosol_0)
   Genes: kb|g.261693.CDS.160

2. Sedoheptulose-7-phosphate:D-glyceraldehyde-3-phosphate, EC 2.2.1.1
   Sedoheptulose7-phosphate + Glyceraldehyde3-phosphate ⇌ D-Xylulose5-phosphate + ribose-5-phosphate  (cytosol_0)
   Genes: kb|g.261693.CDS.1082

3. ATP:D-ribose-5-phosphate pyrophosphotransferase, EC 2.7.6.1
   ATP + ribose-5-phosphate ⇌ AMP + PRPP  (cytosol_0)
   Genes: kb|g.261693.CDS.607

4. D-Ribose-5-phosphate ketol-isomerase, EC 5.3.1.6
   ribose-5-phosphate ⇌ D-Ribulose5-phosphate  (cytosol_0)
   Genes: kb|g.261693.CDS.1162

5. D-Ribulose-5-phosphate 3-epimerase, EC 5.1.3.1
   D-Ribulose5-phosphate ⇌ D-Xylulose5-phosphate  (cytosol_0)
   Genes: kb|g.261693.CDS.285

6. Deoxyribokinase, EC 2.7.1.15
   deoxyribose-5-phosphate + ADP ⇌ ATP + Thyminose  (cytosol_0)
   Genes: kb|g.261693.CDS.160

7. 2-Deoxy-D-ribose-5-phosphate acetaldehyde-lyase, EC 4.1.2.4
   deoxyribose-5-phosphate ⇌ Glyceraldehyde3-phosphate + Acetaldehyde  (cytosol_0)
   Genes: kb|g.261693.CDS.453

8. Sedoheptulose-7-phosphate:D-glyceraldehyde-3-phosphate, EC 2.2.1.2
   Sedoheptulose7-phosphate + Glyceraldehyde3-phosphate ⇌ D-Erythrose4-phosphate + D-fructose-6-phosphate  (cytosol_0)
   Genes: kb|g.261693.CDS.753

Genes: kb|g.261693.CDS.1082, kb|g.261693.CDS.753, kb|g.261693.CDS.285, kb|g.261693.CDS.160, kb|g.261693.CDS.607, kb|g.261693.CDS.1162, kb|g.261693.CDS.453